One subsystem of Path2Models BMID000000142322, a genome-scale metabolic model of Propionibacterium avidum 44067: 4 reactions and 1 gene.
The model assigns no subsystems; reactions are grouped by the KEGG pathway of their KEGG reaction, so a group may be only a fragment of its pathway. Arrows are two-way because the pipeline did not curate directions.

reaction | equation | compartment | EC | gene rule | PMID
biphenyl,NADH2:oxygen oxidoreductase (2,3-hydroxylating) | H(+) + NADH(2-) + biphenyl + dioxygen <=> (1S,2R)-3-phenylcyclohexa-3,5-diene-1,2-diol + NAD(+) | intracellular | 1.14.12.18 | PALO_RS03265 [PALO_03240] | -
biphenyl,NADH:oxygen oxidoreductase (2,3-hydroxylating) | H(+) + biphenyl + dioxygen + NADPH <=> (1S,2R)-3-phenylcyclohexa-3,5-diene-1,2-diol + NADP(+) | intracellular | 1.14.12.18 | PALO_RS03265 [PALO_03240] | -
R05262 | H(+) + dioxygen + NADPH + 4-chlorobiphenyl <=> NADP(+) + (1S,2R)-3-(4-chlorophenyl)cyclohexa-3,5-diene-1,2-diol | intracellular | 1.14.12.18 | PALO_RS03265 [PALO_03240] | -
biphenyl,NADH:oxygen oxidoreductase (2,3-hydroxylating) | H(+) + NADH(2-) + dioxygen + 4-chlorobiphenyl <=> (1S,2R)-3-(4-chlorophenyl)cyclohexa-3,5-diene-1,2-diol + NAD(+) | intracellular | 1.14.12.18 | PALO_RS03265 [PALO_03240] | -

Subsystem: Dioxin degradation